One subsystem of Nitrosomonas_0 (cgj-tang/MAMBO_MCMC_run), a genome-scale metabolic model of Nitrosomonas europaea ATCC 19718: 16 reactions and 2 genes.
The model file names no subsystems; reactions are grouped by the subsystem or pathway that their identifiers have in BiGG, VMH, KEGG or MetaCyc, so a group may be only a fragment of its pathway.

- CTP + KDO → PPi + H+ + CMP-KDO in the cytosol_0. CTP:3-deoxy-D-manno-octulosonate cytidylyltransferase (EC 2.7.7.38), encoded by (fig|228410.6.peg.1889) or (fig|228410.6.peg.1924).
- CMP-KDO + KDO-lipid IV(A) → CMP + H+ + kdo2-lipid iva in the cytosol_0. CMP 3 deoxy D manno oct 2 ulosonate KDO lipid IVA 3 deoxy D manno oct 2 ulosonate transferase (EC 2.4.99.13), encoded by unknown gene.
- kdo2-lipid iva + Dodecanoyl-ACP → Lauroyl-KDO2-lipid IV(A) + ACP in the cytosol_0. Endotoxin Synthesis (lauroyl transferase) (EC 2.3.1.-, 2.3.1.241), encoded by unknown gene.
- Lauroyl-KDO2-lipid IV(A) + Myristoyl-ACP → kdo2-lipid a + ACP in the cytosol_0. Endotoxin Synthesis (myristoyl transferase) (EC 2.3.1.-), encoded by unknown gene.
- CMP-KDO + Lipid IV(A) → CMP + H+ + KDO-lipid IV(A) in the cytosol_0. CMP 3 deoxy D manno oct 2 ulosonate lipid IVA 3 deoxy D manno oct 2 ulosonate transferase (EC 2.4.99.12), encoded by unknown gene.
- UDP-N-acetylglucosamine + H+ + HMA → UDP-3-O-(beta-hydroxymyristoyl)-N-acetylglucosamine + ACP in the cytosol_0. 3 Hydroxytetradecanoly acyl carrier protein UDP N acetyl glucosamine 3 O 3 hydroxytetradecanoyltransferase (EC 2.3.1.129), encoded by unknown gene.
- H2O + UDP-3-O-(beta-hydroxymyristoyl)-N-acetylglucosamine → Acetate + UDP-3-O-(beta-hydroxymyristoyl)-D-glucosamine in the cytosol_0. UDP 3 O 3R 3 hydroxymyristoyl N acetylglucosamine amidohydrolase (EC 3.5.1.108), encoded by unknown gene.
- UDP-3-O-(beta-hydroxymyristoyl)-D-glucosamine + HMA → UDP-2,3-bis(3-hydroxytetradecanoyl)glucosamine + ACP in the cytosol_0. 3R 3 hydroxymyristoyl acyl carrier protein UDP 3 O 3R 3 hydroxymyristoyl alpha D glucosamine N acetyltransferase (EC 2.3.1.191), encoded by unknown gene.
- H2O + UDP-2,3-bis(3-hydroxytetradecanoyl)glucosamine → 2 H+ + UMP + Lipid X in the cytosol_0. UDP 2 3 bis3R 3 hydroxymyristoyl alpha D glucosamine 2 3 bis3R 3 hydroxymyristoyl beta D glucosaminyl 1 phosphate phosphohydrolase (EC 3.6.1.54), encoded by unknown gene.
- UDP-2,3-bis(3-hydroxytetradecanoyl)glucosamine + Lipid X → UDP + Lipid A disaccharide in the cytosol_0. UDP 2 3 bis3 hydroxytetradecanoylglucosamine 2 3 bis 3 hydroxytetradecanoyl alpha D glucosaminyl 1 phosphate 2 3 bis3 hydroxytetradecanoyl glucosaminyltransferase (EC 2.4.1.182), encoded by unknown gene.
- ATP + Lipid A disaccharide → ADP + H+ + Lipid IV(A) in the cytosol_0. ATP 2 3 2 3 tetrakis3 hydroxytetradecanoyl D glucosaminyl beta D 1 6 glucosaminyl alpha phosphate 4 O phosphotransferase (EC 2.7.1.130), encoded by unknown gene.
- Sedoheptulose7-phosphate → D-Glycero-D-manno-heptose7-phosphate in the cytosol_0. D glycero beta D manno heptose 7 phosphate aldose ketose isomerase (EC 5.3.1.28), encoded by unknown gene.
- ATP + D-Glycero-D-manno-heptose7-phosphate → ADP + H+ + D-Glycero-D-manno-heptose1-7-bisphosphate in the cytosol_0. ATP D glycero beta D manno heptose 7 phosphate 1 phosphotransferase (EC 2.7.1.167), encoded by unknown gene.
- H2O + D-Glycero-D-manno-heptose1-7-bisphosphate → Phosphate + D-Glycero-D-manno-heptose1-phosphate in the cytosol_0. D glycero beta D manno heptose 1 7 bisphosphate 7 phosphohydrolase (EC 3.1.3.82), encoded by unknown gene.
- ATP + D-Glycero-D-manno-heptose1-phosphate → PPi + ADP-D-glycero-D-manno-heptose in the cytosol_0. ATP D glycero beta D manno heptose 1 phosphate adenylyltransferase (EC 2.7.7.70), encoded by unknown gene.
- ADP-D-glycero-D-manno-heptose → ADP-L-glycero-D-manno-heptose in the cytosol_0. ADP-D-glycero-D-manno-heptose 6-epimerase (EC 5.1.3.20), encoded by unknown gene.

Subsystem: Lipopolysaccharide biosynthesis